Folate biosynthesis in Lactiplantibacillus xiangfangensis
Subsystem of Lactobacillus xiangfangensis strain LMG 26013 (Tjmoutinho/Lactobacillus), a genome-scale metabolic model of Lactiplantibacillus xiangfangensis. It holds 9 reactions and 6 genes.
The model file names no subsystems; reactions are grouped by the subsystem or pathway that their identifiers have in BiGG, VMH, KEGG or MetaCyc, so a group may be only a fragment of its pathway.

- ATP + 6-hydroxymethyl dihydropterin <=> AMP + H+ + 2-Amino-4-hydroxy-6-hydroxymethyl-7-8-dihydropteridinediphosphate in the cytosol. ATP:2-amino-4-hydroxy-6-hydroxymethyl-7,8-dihydropteridine 6'-pyrophosphotransferase (EC 2.7.6.3), encoded by 942150_._3_._peg_._1135.
- ABEE + 2-Amino-4-hydroxy-6-hydroxymethyl-7-8-dihydropteridinediphosphate => PPi + H+ + Dihydropteroate in the cytosol. 2-amino-4-hydroxy-6-hydroxymethyl-7,8-dihydropteridine-diphosphate:4-aminobenzoate 2-amino-4-hydroxydihydropteridine-6-methenyltransferase (EC 2.5.1.15), encoded by 942150_._3_._peg_._1139.
- ABEE + 6-hydroxymethyl dihydropterin <=> H2O + Dihydropteroate in the cytosol. 2-amino-4-hydroxy-6-hydroxymethyl-7,8-dihydropteridine:4-aminobenzoate 2-amino-4-hydroxydihydropteridine-6-methenyltransferase (EC 2.5.1.15), encoded by 942150_._3_._peg_._1139.
- ATP + L-Glutamate + Dihydropteroate => ADP + Phosphate + H+ + Dihydrofolate in the cytosol. 7,8-dihydropteroate:L-glutamate ligase (ADP-forming) (EC 6.3.2.12, 6.3.2.17), encoded by (942150_._3_._peg_._1137 or 942150_._3_._peg_._1438) and (942150_._3_._peg_._1137 or 942150_._3_._peg_._1438).
- H2O + GTP => Formamidopyrimidine nucleoside triphosphate in the cytosol. GTP 8,9-hydrolase (EC 3.5.4.16), encoded by 942150_._3_._peg_._1136 or 942150_._3_._peg_._1678.
- H2O + Formamidopyrimidine nucleoside triphosphate <=> Formate + H+ + 2,5-Diaminopyrimidine nucleoside triphosphate in the cytosol. formamidopyrimidine nucleoside triphosphate amidohydrolase (EC 3.5.4.16), encoded by 942150_._3_._peg_._1136 or 942150_._3_._peg_._1678.
- 2,5-Diaminopyrimidine nucleoside triphosphate <=> 2,5-Diamino-6-(5'-triphosphoryl-3',4'-trihydroxy-2'-oxopentyl)- amino-4-oxopyrimidine in the cytosol. 2,5-Diaminopyrimidine nucleoside triphosphate mutase (EC 3.5.4.16), encoded by 942150_._3_._peg_._1136 or 942150_._3_._peg_._1678.
- 2,5-Diamino-6-(5'-triphosphoryl-3',4'-trihydroxy-2'-oxopentyl)- amino-4-oxopyrimidine => H2O + 7,8-Dihydroneopterin 3'-triphosphate in the cytosol. 2-Amino-4-hydroxy-6-(erythro-1,2,3-trihydroxypropyl) dihydropteridine triphosphate hydrolase (EC 3.5.4.16), encoded by 942150_._3_._peg_._1136 or 942150_._3_._peg_._1678.
- ATP + L-Glutamate + Tetrahydrofolate => ADP + Phosphate + H+ + THF-L-glutamate in the cytosol. Tetrahydrofolate:L-glutamate gamma-ligase (ADP-forming) (EC 6.3.2.17), encoded by (942150_._3_._peg_._1137 or 942150_._3_._peg_._1438) and (942150_._3_._peg_._1137 or 942150_._3_._peg_._1438).

Genes: 942150_._3_._peg_._1139, 942150_._3_._peg_._1136, 942150_._3_._peg_._1678, 942150_._3_._peg_._1135, 942150_._3_._peg_._1137, 942150_._3_._peg_._1438